bin28_SPAdes_re-assembly_contigs.fa_assembly.RAST.mdl (vicru93/Community-scale-metabolic-modelling-in-AD): Valine, leucine and isoleucine degradation
Organism: an organism or community that the file does not name
14 reactions and 15 genes.
The model file names no subsystems; reactions are grouped by the subsystem or pathway that their identifiers have in BiGG, VMH, KEGG or MetaCyc, so a group may be only a fragment of its pathway.

reaction | equation | compartment | EC | gene rule | PMID
rxn01355_c0: Propanoyl-CoA:carbon-dioxide ligase (ADP-forming) | ATP + Propionyl-CoA + H2CO3 → ADP + Phosphate + H+ + D-methylmalonyl-CoA | cytosol | 6.4.1.3 | bin28_SPAdes_re-assembly_contigs.fa_assembly.RAST.CDS.1808 and bin28_SPAdes_re-assembly_contigs.fa_assembly.RAST.CDS.3049 | -
rxn01996_c0: Methylmalonyl-CoA epimerase | L-methylmalonyl-CoA ⇌ D-methylmalonyl-CoA | cytosol | 5.1.99.1 | bin28_SPAdes_re-assembly_contigs.fa_assembly.RAST.CDS.2726_mRNA and bin28_SPAdes_re-assembly_contigs.fa_assembly.RAST.CDS.2726 | -
rxn01925_c0: 2-methylpropanoyl-CoA:enzyme N6-(dihydrolipoyl)lysine S-(2-methylpropanoyl)transferase | Dihydrolipoamide + Isobutyryl-CoA ⇌ CoA + S-(2-Methylpropionyl)-dihydrolipoamide | cytosol | 2.3.1.168 | bin28_SPAdes_re-assembly_contigs.fa_assembly.RAST.CDS.204 and bin28_SPAdes_re-assembly_contigs.fa_assembly.RAST.CDS.204_mRNA | -
rxn01575_c0: L-Isoleucine:2-oxoglutarate aminotransferase | 2-Oxoglutarate + L-Isoleucine ⇌ L-Glutamate + 3MOP | cytosol | 2.6.1.42 | bin28_SPAdes_re-assembly_contigs.fa_assembly.RAST.CDS.2071 and bin28_SPAdes_re-assembly_contigs.fa_assembly.RAST.CDS.2071_mRNA | -
rxn00903_c0: L-Valine:2-oxoglutarate aminotransferase | 2-Oxoglutarate + L-Valine ⇌ L-Glutamate + 3-Methyl-2-oxobutanoate | cytosol | 2.6.1.42, 2.6.1.6 | bin28_SPAdes_re-assembly_contigs.fa_assembly.RAST.CDS.2071 and bin28_SPAdes_re-assembly_contigs.fa_assembly.RAST.CDS.2071_mRNA | -
rxn00806_c0: L-Leucine:2-oxoglutarate aminotransferase | 2-Oxoglutarate + L-Leucine ⇌ L-Glutamate + 4MOP | cytosol | 2.6.1.67, 2.6.1.42, 2.6.1.6 | bin28_SPAdes_re-assembly_contigs.fa_assembly.RAST.CDS.2071 and bin28_SPAdes_re-assembly_contigs.fa_assembly.RAST.CDS.2071_mRNA | -
rxn02949_c0: (S)-3-Hydroxyisobutyryl-CoA hydro-lyase | H2O + Methacrylyl-CoA ⇌ (S)-3-Hydroxyisobutyryl-CoA | cytosol | 4.2.1.17 | bin28_SPAdes_re-assembly_contigs.fa_assembly.RAST.CDS.2233_mRNA and bin28_SPAdes_re-assembly_contigs.fa_assembly.RAST.CDS.2233 | -
rxn06586_c0: 3-methylbutanoyl-CoA:enzyme N6-(dihydrolipoyl)lysine S-(3-methylbutanoyl)transferase | Dihydrolipoamide + Isovaleryl-CoA ⇌ CoA + S-(3-Methylbutanoyl)-dihydrolipoamide-E | cytosol | 2.3.1.168 | bin28_SPAdes_re-assembly_contigs.fa_assembly.RAST.CDS.204 and bin28_SPAdes_re-assembly_contigs.fa_assembly.RAST.CDS.204_mRNA | -
rxn00602_c0: (R)-Methylmalonyl-CoA CoA-carbonylmutase | Succinyl-CoA → L-methylmalonyl-CoA | cytosol | 5.4.99.2 | bin28_SPAdes_re-assembly_contigs.fa_assembly.RAST.CDS.2062_mRNA and bin28_SPAdes_re-assembly_contigs.fa_assembly.RAST.CDS.2063 and bin28_SPAdes_re-assembly_contigs.fa_assembly.RAST.CDS.2063_mRNA and bin28_SPAdes_re-assembly_contigs.fa_assembly.RAST.CDS.2062 | -
rxn00676_c0: acetyl-CoA:propanoyl-CoA 2-C-acetyltransferase | Acetyl-CoA + Propionyl-CoA ⇌ CoA + 2-Methylacetoacetyl-CoA | cytosol | 2.3.1.9, 2.3.1.16 | bin28_SPAdes_re-assembly_contigs.fa_assembly.RAST.CDS.1865 | -
rxn02933_c0: (2S,3S)-3-hydroxy-2-methylbutanoyl-CoA:NAD+ oxidoreductase | NADH + H+ + 2-Methylacetoacetyl-CoA → NAD + 2-methyl-3-hydroxy-butyryl-CoA | cytosol | 1.1.1.178, 1.1.1.35 | - | -
rxn02934_c0: (2S,3S)-3-Hydroxy-2-methylbutanoyl-CoA hydro-liase | 2-methyl-3-hydroxy-butyryl-CoA ⇌ H2O + Tiglyl-CoA | cytosol | 4.2.1.17 | bin28_SPAdes_re-assembly_contigs.fa_assembly.RAST.CDS.2233_mRNA and bin28_SPAdes_re-assembly_contigs.fa_assembly.RAST.CDS.2233 | -
rxn02270_c0: Branched-chain acyl-CoA dehydrogenase | FADH2 + Tiglyl-CoA → FAD + H+ + 2-Methylbutyryl-CoA | cytosol | 1.3.99.12 | - | -
rxn06335_c0: (S)-2-methylbutanoyl-CoA:enzyme N6-(dihydrolipoyl)lysine S-(2-methylbutanoyl)transferase | Dihydrolipoamide + 2-Methylbutyryl-CoA ⇌ CoA + S-(2-Methylbutanoyl)-dihydrolipoamide-E | cytosol | 2.3.1.168 | bin28_SPAdes_re-assembly_contigs.fa_assembly.RAST.CDS.204 and bin28_SPAdes_re-assembly_contigs.fa_assembly.RAST.CDS.204_mRNA | -